One subsystem of MAGs_co_1366 (ParkinsonLab/ChickenGIT_modeling), a genome-scale metabolic model of an organism or community that the file does not name: 22 reactions and 1 gene.

1. 3-Hydroxypropionyl-CoA hydro-lyase, EC 4.2.1.17
   3-Hydroxypropanoyl-CoA <=> H2O + Acrylyl-CoA  (cytosol)
   Genes: MAGs_co_1366_fna43_10146_10916

2. 3-Hydroxyisopentyl-CoA hydro-lyase, EC 4.2.1.17
   3-Hydroxyisovaleryl-CoA <=> H2O + H+ + Dimethylacryloyl-CoA  (cytosol)
   Genes: MAGs_co_1366_fna43_10146_10916

3. (S)-3-Hydroxydodecanoyl-CoA hydro-lyase, EC 4.2.1.17
   (S)-3-Hydroxydodecanoyl-CoA <=> H2O + (2E)-Dodecenoyl-CoA  (cytosol)
   Genes: MAGs_co_1366_fna43_10146_10916

4. (2S,3S)-3-Hydroxy-2-methylbutanoyl-CoA hydro-liase, EC 4.2.1.17
   2-methyl-3-hydroxy-butyryl-CoA <=> H2O + Tiglyl-CoA  (cytosol)
   Genes: MAGs_co_1366_fna43_10146_10916

5. Enoyl-CoA-hydratase-1, EC 4.2.1.17
   H2O + H+ + Tiglyl-CoA <=> 3-Hydroxy-2-methyl-butyryl-CoA  (cytosol)
   Genes: MAGs_co_1366_fna43_10146_10916

6. (S)-3-Hydroxyisobutyryl-CoA hydro-lyase, EC 4.2.1.17
   H2O + Methacrylyl-CoA <=> (S)-3-Hydroxyisobutyryl-CoA  (cytosol)
   Genes: MAGs_co_1366_fna43_10146_10916

7. (S)-3-Hydroxyhexadecanoyl-CoA hydro-lyase, EC 4.2.1.17
   (S)-3-Hydroxyhexadecanoyl-CoA <=> H2O + (2E)-Hexadecenoyl-CoA  (cytosol)
   Genes: MAGs_co_1366_fna43_10146_10916

8. (S)-3-Hydroxytetradecanoyl-CoA hydro-lyase, EC 4.2.1.17
   (S)-3-Hydroxytetradecanoyl-CoA <=> H2O + (2E)-Tetradecenoyl-CoA  (cytosol)
   Genes: MAGs_co_1366_fna43_10146_10916

9. (S)-Hydroxydecanoyl-CoA hydro-lyase, EC 4.2.1.17
   (S)-Hydroxydecanoyl-CoA <=> H2O + (2E)-Decenoyl-CoA  (cytosol)
   Genes: MAGs_co_1366_fna43_10146_10916

10. (S)-Hydroxyoctanoyl-CoA hydro-lyase, EC 4.2.1.17
   (S)-Hydroxyoctanoyl-CoA <=> H2O + (2E)-Octenoyl-CoA  (cytosol)
   Genes: MAGs_co_1366_fna43_10146_10916

11. (S)-Hydroxyhexanoyl-CoA hydro-lyase, EC 4.2.1.17
   (S)-Hydroxyhexanoyl-CoA <=> H2O + (2E)-Hexenoyl-CoA  (cytosol)
   Genes: MAGs_co_1366_fna43_10146_10916

12. cis-2-Methyl-5-isopropylhexa-2,5-dienoyl-CoA hydro-lyase, EC 4.2.1.17
   H2O + cis-2-Methyl-5-isopropylhexa-2,5-dienoyl-CoA <=> 3-Hydroxy-2,6-dimethyl-5-methylene-heptanoyl-CoA  (cytosol)
   Genes: MAGs_co_1366_fna43_10146_10916

13. trans-2-Methyl-5-isopropylhexa-2,5-dienoyl-CoA hydro-lyase, EC 4.2.1.17
   H2O + trans-2-Methyl-5-isopropylhexa-2,5-dienoyl-CoA <=> 3-Hydroxy-2,6-dimethyl-5-methylene-heptanoyl-CoA  (cytosol)
   Genes: MAGs_co_1366_fna43_10146_10916

14. (3S)-3-hydroxyacyl-CoA hydro-lyase, EC 4.2.1.17
   H2O + 5-Carboxy-2-pentenoyl-CoA <=> H+ + (3S)-3-Hydroxyadipyl-CoA  (cytosol)
   Genes: MAGs_co_1366_fna43_10146_10916

15. (3S)-3-Hydroxyacyl-CoA hydro-lyase, EC 4.2.1.17
   (S)-3-Hydroxyacyl-CoA <=> H2O + trans-2-Enoyl-CoA  (cytosol)
   Genes: MAGs_co_1366_fna43_10146_10916

16. (3R)-3-Hydroxyacyl-CoA hydro-lyase, EC 4.2.1.17
   (R)-3-Hydroxyacyl-CoA <=> H2O + cis-2,3-Dehydroacyl-CoA  (cytosol)
   Genes: MAGs_co_1366_fna43_10146_10916

17. rxn07679, EC 4.2.1.17
   3-Hydroxy-OPC8-CoA <=> H2O + trans-2-Enoyl-OPC8-CoA  (cytosol)
   Genes: MAGs_co_1366_fna43_10146_10916

18. rxn07683, EC 4.2.1.17
   3-Hydroxy-OPC6-CoA <=> H2O + trans-2-Enoyl-OPC6-CoA  (cytosol)
   Genes: MAGs_co_1366_fna43_10146_10916

19. rxn07687, EC 4.2.1.17
   3-Hydroxy-OPC4-CoA <=> H2O + trans-2-Enoyl-OPC4-CoA  (cytosol)
   Genes: MAGs_co_1366_fna43_10146_10916

20. 3-hydroxy-5-methylhex-4-enoyl-CoA hydro-lyase, EC 4.2.1.17
   H2O + (2E)-5-Methylhexa-2,4-dienoyl-CoA <=> 3-Hydroxy-5-methylhex-4-enoyl-CoA  (cytosol)
   Genes: MAGs_co_1366_fna43_10146_10916

21. 3-hydroxyacyl-CoA dehydratase (3-hydroxyoctadecanoyl-CoA), EC 4.2.1.17
   (S)-3-Hydroxyoctadecanoyl-CoA <=> H2O + (2E)-Octadecenoyl-CoA  (cytosol)
   Genes: MAGs_co_1366_fna43_10146_10916

22. Enoyl-CoA hydratase, EC 4.2.1.17
   H2O + H+ + Methacrylyl-CoA <=> 3-Hydroxyisobutyryl-CoA  (cytosol)
   Genes: MAGs_co_1366_fna43_10146_10916

Subsystem: phenylacetate degradation I (aerobic)